Cardiolipin Biosynthesis CL(i-12:0/14:0/22:0/a-25:0) (SMP0310056)

Organism: Mus musculus
Category: Metabolite Pathway / Metabolic

Summary:
Cardiolipin (CL) is an important component of the inner mitochondrial membrane where it constitutes about 20% of the total lipid composition. It is essential for the optimal function of numerous enzymes that are involved in mitochondrial energy metabolism (Wikipedia). Cardiolipin biosynthesis occurs mainly in the mitochondria, but there also exists an alternative synthesis route for CDP-diacylglycerol that takes place in the endoplasmic reticulum. This second route may supplement this pathway. All membrane-localized enzymes are coloured dark green in the image. First, dihydroxyacetone phosphate (or glycerone phosphate) from glycolysis is used by the cytosolic enzyme glycerol-3-phosphate dehydrogenase [NAD(+)] to synthesize sn-glycerol 3-phosphate. Second, the mitochondrial outer membrane enzyme glycerol-3-phosphate acyltransferase esterifies an acyl-group to the sn-1 position of sn-glycerol 3-phosphate to form 1-acyl-sn-glycerol 3-phosphate (lysophosphatidic acid or LPA). Third, the enzyme 1-acyl-sn-glycerol-3-phosphate acyltransferase converts LPA into phosphatidic acid (PA or 1,2-diacyl-sn-glycerol 3-phosphate) by esterifying an acyl-group to the sn-2 position of the glycerol backbone. PA is then transferred to the inner mitochondrial membrane to continue cardiolipin synthesis. Fourth, magnesium-dependent phosphatidate cytidylyltransferase catalyzes the conversion of PA into CDP-diacylglycerol. Fifth, CDP-diacylglycerol--glycerol-3-phosphate 3-phosphatidyltransferase synthesizes phosphatidylglycerophosphate (PGP). Sixth, phosphatidylglycerophosphatase and protein-tyrosine phosphatase dephosphorylates PGP to form phosphatidylglycerol (PG). Last, cardiolipin synthase catalyzes the synthesis of cardiolipin by transferring a phosphatidyl group from a second CDP-diacylglycerol to PG. It requires a divalent metal cation cofactor.

Reactions among these elements:
1. Dihydroxyacetone phosphate + NADH => Glycerol 3-phosphate + NAD; catalysed by Glycerol-3-phosphate dehydrogenase [NAD(+)], cytoplasmic (Gpd1)
2. Isododecanoyl-CoA + Glycerol 3-phosphate => Coenzyme A + LysoPA(i-12:0/0:0); catalysed by Glycerol-3-phosphate acyltransferase

Proteins:
Glycerol-3-phosphate dehydrogenase [NAD(+)], cytoplasmic (Gpd1, P13707); Glycerol-3-phosphate dehydrogenase [NAD(+)], cytoplasmic (Gpd1, Q5DTS5); 1-Acyl-sn-glycerol-3-phosphate acyltransferase epsilon (Agpat5, Q9D1E8); 1-acyl-sn-glycerol-3-phosphate acyltransferase epsilon (Agpat5, Q8CGN6); Phosphatidate cytidylyltransferase 2 (Cds2, Q99L43); Phosphatidate cytidylyltransferase 2 (Cds2, Q6NSU1); CDP-diacylglycerol--glycerol-3-phosphate 3-phosphatidyltransferase, mitochondrial (Pgs1, Q8BHF7); CDP-diacylglycerol--glycerol-3-phosphate 3-phosphatidyltransferase, mitochondrial (Pgs1, Q8R4R7); Phosphatidylglycerophosphatase and protein-tyrosine phosphatase 1 (Ptpmt1, Q66GT5); Phosphatidylglycerophosphatase and protein-tyrosine phosphatase 1 (Ptpmt1, Q9D622); Glycerol-3-phosphate acyltransferase; Cardiolipin synthase

Genes in the diagram:
Gpam, Crls1

Metabolites:
Coenzyme A; Cytidine monophosphate; Cytidine triphosphate; Dihydroxyacetone phosphate; Glycerol 3-phosphate; Hydrogen Ion; Isododecanoyl-CoA; LysoPA(i-12:0/0:0); NAD; NADH; PG(16:0/16:0); Phosphate; Pyrophosphate; Tetradecanoyl-CoA ; Water

References:
PMID 3027100, PMID 3755721, PMID 3015943, PMID 1721057, PMID 16682971, PMID 16141072